One subsystem of EMBL GEMs Roseburia intestinalis L1 82, a genome-scale metabolic model of Roseburia intestinalis L1 82: 3 reactions.
The model file names no subsystems; reactions are grouped by the subsystem or pathway that their identifiers have in BiGG, VMH, KEGG or MetaCyc, so a group may be only a fragment of its pathway.

reaction | equation | compartment | EC | gene rule | PMID
Fatty acid oxidation (tetradecanoate) | ATP + 7 CoA + 6 FAD + 6 H2O + 6 NAD+ + Tetradecanoate (n-C14:0) -> 7 Acetyl-CoA + AMP + 6 FADH2 + 6 H+ + 6 NADH + Diphosphate | cytosol | - | - | -
FAS200 | 3 H+ + Malonyl-CoA + 2 NADPH + Octadecanoate (n-C18:0) -> CO2 + CoA + H2O + 2 NADP+ + Arachidic acid | cytosol | - | - | -
PLCD | H2O + Phosphatidyl 1D myo inositol -> 1,2-Diacyl-sn-glycerol (dihexadecanoyl, n-C16:0) + H+ + 1D-myo-Inositol 1-phosphate | cytosol | - | - | -

Subsystem: Fatty Acid Metabolism